Transport, Inner Membrane in Stutzerimonas stutzeri
Subsystem of KBase model GCF_000590475.1, a genome-scale metabolic model of Stutzerimonas stutzeri. It holds 37 reactions and 58 genes.
The model file names no subsystems; reactions are grouped by the subsystem or pathway that their identifiers have in BiGG, VMH, KEGG or MetaCyc, so a group may be only a fragment of its pathway.

1. Urea transport via facilitate diffusion (rxn05667_c0)
   Urea [extracellular space] <=> Urea [cytosol]
   Genes: CH92_RS05655

2. Cob(1)alamin transport via ABC system (rxn10147_c0), EC 3.6.3.33
   H2O [cytosol] + ATP [cytosol] + Cbl [extracellular space] => ADP [cytosol] + Phosphate [cytosol] + H+ [cytosol] + Cbl [cytosol]
   Genes: CH92_RS17895 and CH92_RS17890 and CH92_RS07540

3. D-glucosamine transport via PEP:Pyr PTS (rxn05569_c0)
   Phosphoenolpyruvate [cytosol] + GLUM [extracellular space] <=> Pyruvate [cytosol] + D-Glucosamine phosphate [cytosol]
   Genes: CH92_RS17110

4. D-fructose transport via PEP:Pyr PTS (rxn05560_c0)
   Phosphoenolpyruvate [cytosol] + D-Fructose [extracellular space] <=> Pyruvate [cytosol] + D-fructose-1-phosphate [cytosol]
   Genes: CH92_RS17100 and CH92_RS17110

5. mannitol transport via PEP:Pyr PTS (rxn05617_c0)
   Phosphoenolpyruvate [cytosol] + D-Mannitol [extracellular space] <=> Pyruvate [cytosol] + D-mannitol-1-phosphate [cytosol]
   Genes: CH92_RS17110

6. maltose transport via PEP:Pyr PTS (rxn05607_c0)
   Phosphoenolpyruvate [cytosol] + Maltose [extracellular space] <=> Pyruvate [cytosol] + maltose-6-phosphate [cytosol]
   Genes: (CH92_RS12180 and CH92_RS07250) or CH92_RS17110

7. sucrose transport via PEP:Pyr PTS (rxn05655_c0)
   Phosphoenolpyruvate [cytosol] + Sucrose [extracellular space] <=> Pyruvate [cytosol] + 6-Phosphosucrose [cytosol]
   Genes: CH92_RS17110

8. Galactitol transport via PEP:Pyr PTS (rxn05567_c0)
   Phosphoenolpyruvate [cytosol] + Dulcose [extracellular space] <=> Pyruvate [cytosol] + Galactitol 1-phosphate [cytosol]
   Genes: CH92_RS17110

9. N-Acetyl-D-glucosamine transport via PEP:Pyr PTS (rxn05485_c0)
   Phosphoenolpyruvate [cytosol] + N-Acetyl-D-glucosamine [extracellular space] <=> Pyruvate [cytosol] + N-Acetyl-D-glucosamine 6-phosphate [cytosol]
   Genes: CH92_RS17110

10. arbutin transport via PEP:Pyr PTS (rxn05501_c0)
   Phosphoenolpyruvate [cytosol] + Ursin [extracellular space] <=> Pyruvate [cytosol] + Arbutin-6P [cytosol]
   Genes: CH92_RS17110

11. D-sorbitol transport via PEP:Pyr PTS (rxn10184_c0)
   Phosphoenolpyruvate [cytosol] + Sorbitol [extracellular space] <=> Pyruvate [cytosol] + Sorbitol 6-phosphate [cytosol]
   Genes: CH92_RS17110

12. D-mannose transport via PEP:Pyr PTS (rxn05610_c0)
   Phosphoenolpyruvate [cytosol] + D-Mannose [extracellular space] <=> Pyruvate [cytosol] + D-mannose-6-phosphate [cytosol]
   Genes: CH92_RS17110

13. D-glucose transport via PEP:Pyr PTS (rxn05226_c0)
   D-Glucose [extracellular space] + Phosphoenolpyruvate [cytosol] <=> Pyruvate [cytosol] + D-glucose-6-phosphate [cytosol]
   Genes: CH92_RS17110

14. trehalose transport via PEP:Pyr PTS (rxn02005_c0)
   Phosphoenolpyruvate [cytosol] + TRHL [extracellular space] <=> Pyruvate [cytosol] + Trehalose 6-phosphate [cytosol]
   Genes: CH92_RS17110

15. ATP phosphohydrolase (glycerol-3-phosphate-importing) (rxn05158_c0), EC 3.6.3.20, 7.6.2.j
   H2O [cytosol] + ATP [cytosol] + Glycerol-3-phosphate [extracellular space] => ADP [cytosol] + Phosphate [cytosol] + H+ [cytosol] + Glycerol-3-phosphate [cytosol]
   Genes: CH92_RS11565 or CH92_RS11555 or (CH92_RS11545 and CH92_RS11560)

16. nonpolar-amino-acid-transporting ATPase (rxn05161_c0), EC 3.6.3.22
   H2O [cytosol] + ATP [cytosol] + L-Leucine [extracellular space] => ADP [cytosol] + Phosphate [cytosol] + H+ [cytosol] + L-Leucine [cytosol]
   Genes: (CH92_RS18115 and CH92_RS10515 and CH92_RS01690 and CH92_RS15720) or CH92_RS18110 or (CH92_RS15710 and CH92_RS01680 and CH92_RS18125 and CH92_RS10530) or (CH92_RS10510 and CH92_RS01695 and CH92_RS18120 and CH92_RS15715) or (CH92_RS18130 and CH92_RS15705 and CH92_RS01685 and CH92_RS10525) or CH92_RS15700

17. arginine/ornithine antiporter (rxn10131_c0)
   L-Arginine [extracellular space] + Ornithine [cytosol] <=> L-Arginine [cytosol] + Ornithine [extracellular space]
   Genes: CH92_RS06390

18. nonpolar-amino-acid-transporting ATPase (rxn05219_c0), EC 3.6.3.22
   H2O [cytosol] + ATP [cytosol] + L-Methionine [extracellular space] => ADP [cytosol] + Phosphate [cytosol] + L-Methionine [cytosol] + H+ [cytosol]
   Genes: CH92_RS00590 and CH92_RS00595

19. ATP phosphohydrolase (polar-amino-acid-importing) (rxn05164_c0), EC 3.6.3.21
   H2O [cytosol] + ATP [cytosol] + L-Histidine [extracellular space] => ADP [cytosol] + Phosphate [cytosol] + H+ [cytosol] + L-Histidine [cytosol]
   Genes: CH92_RS20045 or CH92_RS20060

20. spermidine transport via ABC system (rxn05175_c0), EC 3.6.3.31
   H2O [cytosol] + ATP [cytosol] + Spermidine [extracellular space] => ADP [cytosol] + Phosphate [cytosol] + H+ [cytosol] + Spermidine [cytosol]
   Genes: CH92_RS18935 and CH92_RS02795 and CH92_RS20660 and CH92_RS20650 and CH92_RS02790 and CH92_RS02780 and CH92_RS20655 and CH92_RS02785

21. D-methionine transport via ABC system (rxn05183_c0), EC 7.4.2.j
   H2O [cytosol] + ATP [cytosol] + D-Methionine [extracellular space] => ADP [cytosol] + Phosphate [cytosol] + H+ [cytosol] + D-Methionine [cytosol]
   Genes: CH92_RS00590 and CH92_RS00595

22. putrescine transport via ABC system (rxn05163_c0), EC 3.6.3.31
   H2O [cytosol] + ATP [cytosol] + Putrescine [extracellular space] => ADP [cytosol] + Phosphate [cytosol] + H+ [cytosol] + Putrescine [cytosol]
   Genes: CH92_RS18935 and CH92_RS02795 and CH92_RS20660 and CH92_RS20650 and CH92_RS02790 and CH92_RS02780 and CH92_RS20655 and CH92_RS02785

23. ATP phosphohydrolase (disaccharide-importing) (rxn05608_c0), EC 3.6.3.18
   H2O [cytosol] + ATP [cytosol] + Amylotriose [extracellular space] => ADP [cytosol] + Phosphate [cytosol] + H+ [cytosol] + Amylotriose [cytosol]
   Genes: (CH92_RS12180 and CH92_RS07250) or (CH92_RS07310 and CH92_RS07340 and CH92_RS07305 and CH92_RS07315)

24. ATP phosphohydrolase (polar-amino-acid-importing) (rxn05152_c0), EC 3.6.3.21
   H2O [cytosol] + ATP [cytosol] + L-Aspartate [extracellular space] => ADP [cytosol] + Phosphate [cytosol] + L-Aspartate [cytosol] + H+ [cytosol]
   Genes: CH92_RS05110 and CH92_RS05105 and CH92_RS05100

25. Maltose-ABC transport (rxn05170_c0), EC 3.6.3.18, 3.6.3.19, 3.A.1.1.-
   H2O [cytosol] + ATP [cytosol] + Maltose [extracellular space] => ADP [cytosol] + Phosphate [cytosol] + H+ [cytosol] + Maltose [cytosol]
   Genes: (CH92_RS12180 and CH92_RS07250) or CH92_RS07340 or (CH92_RS07310 and CH92_RS07315 and CH92_RS07305)

26. acetoacetate transport via proton symport (rxn05484_c0)
   H+ [extracellular space] + Acetoacetate [extracellular space] <=> H+ [cytosol] + Acetoacetate [cytosol]
   Genes: CH92_RS10130

27. Butyrate transport via proton symport, reversible (rxn05683_c0)
   H+ [extracellular space] + Butyrate [extracellular space] <=> H+ [cytosol] + Butyrate [cytosol]
   Genes: CH92_RS10130

28. ATP phosphohydrolase (polar-amino-acid-importing) (rxn05146_c0), EC 3.6.3.21
   H2O [cytosol] + ATP [cytosol] + L-Glutamate [extracellular space] => ADP [cytosol] + Phosphate [cytosol] + L-Glutamate [cytosol] + H+ [cytosol]
   Genes: CH92_RS05110 and CH92_RS05105 and CH92_RS05100

29. Glycine betaine transport via ABC system (rxn05181_c0), EC 3.A.1.12.-
   H2O [cytosol] + ATP [cytosol] + BET [extracellular space] => ADP [cytosol] + Phosphate [cytosol] + H+ [cytosol] + BET [cytosol]
   Genes: CH92_RS03565 or (CH92_RS03555 and CH92_RS03525 and CH92_RS03625)

30. nonpolar-amino-acid-transporting ATPase (rxn05165_c0), EC 3.6.3.22
   H2O [cytosol] + ATP [cytosol] + L-Proline [extracellular space] => ADP [cytosol] + Phosphate [cytosol] + H+ [cytosol] + L-Proline [cytosol]
   Genes: CH92_RS03565 or (CH92_RS03555 and CH92_RS03525 and CH92_RS03625)

31. ATP phosphohydrolase (polar-amino-acid-importing) (rxn05154_c0), EC 3.6.3.21, 3.A.1.3.-
   H2O [cytosol] + ATP [cytosol] + L-Arginine [extracellular space] => ADP [cytosol] + Phosphate [cytosol] + L-Arginine [cytosol] + H+ [cytosol]
   Genes: CH92_RS20055

32. monosaccharide-transporting ATPase (rxn05160_c0), EC 3.6.3.17
   H2O [cytosol] + ATP [cytosol] + D-Ribose [extracellular space] => ADP [cytosol] + Phosphate [cytosol] + H+ [cytosol] + D-Ribose [cytosol]
   Genes: CH92_RS20925

33. maltohexaose transport via ABC system (rxn10174_c0)
   H2O [cytosol] + ATP [cytosol] + Maltohexaose [extracellular space] => ADP [cytosol] + Phosphate [cytosol] + H+ [cytosol] + Maltohexaose [cytosol]
   Genes: (CH92_RS12180 and CH92_RS07250) or CH92_RS07310 or CH92_RS07315 or CH92_RS07340 or CH92_RS07305

34. nonpolar-amino-acid-transporting ATPase (rxn05179_c0), EC 3.6.3.22
   H2O [cytosol] + ATP [cytosol] + L-Isoleucine [extracellular space] => ADP [cytosol] + Phosphate [cytosol] + H+ [cytosol] + L-Isoleucine [cytosol]
   Genes: (CH92_RS18115 and CH92_RS15720 and CH92_RS01690 and CH92_RS10515) or CH92_RS18110 or (CH92_RS15710 and CH92_RS01680 and CH92_RS18125 and CH92_RS10530) or (CH92_RS15715 and CH92_RS01695 and CH92_RS10510 and CH92_RS18120) or (CH92_RS18130 and CH92_RS15705 and CH92_RS01685 and CH92_RS10525)

35. nonpolar-amino-acid-transporting ATPase (rxn05168_c0), EC 3.6.3.22
   H2O [cytosol] + ATP [cytosol] + L-Valine [extracellular space] => ADP [cytosol] + Phosphate [cytosol] + H+ [cytosol] + L-Valine [cytosol]
   Genes: (CH92_RS18115 and CH92_RS10515 and CH92_RS01690 and CH92_RS15720) or CH92_RS18110 or (CH92_RS15710 and CH92_RS01680 and CH92_RS18125 and CH92_RS10530) or (CH92_RS10510 and CH92_RS01695 and CH92_RS18120 and CH92_RS15715) or (CH92_RS18130 and CH92_RS15705 and CH92_RS01685 and CH92_RS10525)

36. thiamine transport via ABC system (rxn05177_c0), EC 7.6.2.p
   H2O [cytosol] + ATP [cytosol] + Thiamin [extracellular space] => ADP [cytosol] + Phosphate [cytosol] + H+ [cytosol] + Thiamin [cytosol]
   Genes: CH92_RS18930

37. manganese transport in via proton symport (rxn05618_c0), EC 2.A.55.-.-
   Mn2+ [extracellular space] + H+ [extracellular space] => Mn2+ [cytosol] + H+ [cytosol]

Genes: CH92_RS05655, CH92_RS17895, CH92_RS17890, CH92_RS07540, CH92_RS17110, CH92_RS17100, CH92_RS11565, CH92_RS11555, CH92_RS11545, CH92_RS11560, CH92_RS18115, CH92_RS10515, CH92_RS01690, CH92_RS15720, CH92_RS18110, CH92_RS15710, CH92_RS01680, CH92_RS18125, CH92_RS10530, CH92_RS10510, CH92_RS01695, CH92_RS18120, CH92_RS15715, CH92_RS18130, CH92_RS15705, CH92_RS01685, CH92_RS10525, CH92_RS15700, CH92_RS06390, CH92_RS12180, CH92_RS07250, CH92_RS00590, CH92_RS00595, CH92_RS20045, CH92_RS20060, CH92_RS18935, CH92_RS02795, CH92_RS20660, CH92_RS20650, CH92_RS02790, CH92_RS02780, CH92_RS20655, CH92_RS02785, CH92_RS07310, CH92_RS07340, CH92_RS07305, CH92_RS07315, CH92_RS05110, CH92_RS05105, CH92_RS05100, CH92_RS10130, CH92_RS03565, CH92_RS03555, CH92_RS03525, CH92_RS03625, CH92_RS20055, CH92_RS20925, CH92_RS18930